Gut microbiome atlas model msp_0135, a genome-scale metabolic model of [Clostridium] clostridioforme 2 (metagenomic species pangenome msp_0135): subsystems with one or two reactions
The model file names no subsystems; reactions are grouped by the subsystem or pathway that their identifiers have in BiGG, VMH, KEGG or MetaCyc, so a group may be only a fragment of its pathway.

(aminomethyl)phosphonate degradation
1. Pyrophosphate phosphohydrolase, EC 3.6.1.1
   H2O + PPi → 2 Phosphate + 2 H+  (cytosol)

pyruvate fermentation to acetate and lactate I
1. pyruvate:NAD+ 2-oxidoreductase (CoA-acetylating), EC 1.2.4.1, 1.8.1.4, 2.3.1.12, 1.2.1.51
   NAD + CoA + Pyruvate → NADH + CO2 + Acetyl-CoA  (cytosol)

Taurine and hypotaurine metabolism
1. Acetyl-CoA:orthophosphate acetyltransferase, EC 2.3.1.8
   Phosphate + Acetyl-CoA + H+ ⇌ CoA + Acetylphosphate  (cytosol)

superoxide radicals degradation
1. Superoxide:superoxide oxidoreductase, EC 1.15.1.1
   2 O2- → O2 + H2O2  (cytosol)

glucose and glucose-1-phosphate degradation
1. D-Glucose-1-phosphate phosphohydrolase, EC 3.1.3.10
   H2O + Glucose-1-phosphate → Phosphate + D-Glucose + H+  (cytosol)

Carbon fixation pathways in prokaryotes
1. (3S)-Citryl-CoA oxaloacetate-lyase, EC 4.1.3.34
   Acetyl-CoA + Oxaloacetate → (3S)-Citryl-CoA  (cytosol)

Synthesis and degradation of ketone bodies
1. (S)-3-Hydroxy-3-methylglutaryl-CoA acetoacetate-lyase, EC 4.1.3.4
   HMG-CoA ⇌ Acetyl-CoA + Acetoacetate  (cytosol)
2. Succinyl-CoA:3-oxo-acid CoA-transferase, EC 2.8.3.5
   Succinyl-CoA + Acetoacetate ⇌ Succinate + Acetoacetyl-CoA  (cytosol)

S-methyl-5-thio-alpha-D-ribose 1-phosphate degradation II
1. O-Acetyl-L-homoserine acetate-lyase (adding methanethiol), EC 2.5.1.49, 4.2.99.10
   MTTL + O-Acetyl-L-homoserine → Acetate + L-Methionine + H+  (cytosol)

Ubiquinone and other terpenoid-quinone biosynthesis
1. L-Tyrosine:2-oxoglutarate aminotransferase, EC 2.6.1.1, 2.6.1.1, 2.6.1.9, 2.6.1.5, 2.6.1.57, 2.6.1.9
   2-Oxoglutarate + L-Tyrosine ⇌ L-Glutamate + p-hydroxyphenylpyruvate  (cytosol)

pentose phosphate pathway (oxidative branch) I
1. D-Glucose-6-phosphate:NADP+ 1-oxoreductase, EC 1.1.1.49
   NADP + D-glucose-6-phosphate ⇌ NADPH + H+ + 6-phospho-D-glucono-1-5-lactone  (cytosol)

Folate biosynthesis
1. Tetrahydrofolate:L-glutamate gamma-ligase (ADP-forming), EC 6.3.2.17
   ATP + L-Glutamate + Tetrahydrofolate → ADP + Phosphate + H+ + THF-L-glutamate  (cytosol)
2. 7,8-dihydropteroate:L-glutamate ligase (ADP-forming), EC 6.3.2.12, 6.3.2.17
   ATP + L-Glutamate + Dihydropteroate → ADP + Phosphate + H+ + Dihydrofolate  (cytosol)

glycerol degradation V
1. Phosphoenolpyruvate:glycerone phosphotransferase, EC 2.7.1.121
   Phosphoenolpyruvate + Glycerone → Pyruvate + Glycerone-phosphate  (cytosol)

Fatty acid elongation
1. Acetyl-CoA:acetyl-CoA C-acetyltransferase, EC 2.3.1.9, 2.3.1.16
   CoA + 3-Oxohexanoyl-CoA → Acetyl-CoA + Butyryl-CoA  (cytosol)

succinoglycan biosynthesis
1. UDP galactose:undecaprenyl-phosphate galactose phosphotransferase, EC 2.7.8.6
   UDP-galactose + Undecaprenylphosphate ⇌ UMP + alpha-D-Galactosyl-diphosphoundecaprenol  (cytosol)

4-hydroxyphenylacetate degradation
1. 4-hydroxy-2-oxo-heptandioate succinate semialdehyde-lyase, EC 4.1.2.-
   4-Hydroxy-2-ketopimelate ⇌ Pyruvate + 4-Oxobutanoate  (cytosol)

L-idonate degradation
1. D-Gluconate:NAD+ 5-oxidoreductase, EC 1.1.1.69
   NADH + H+ + 5-Dehydrogluconate → NAD + GLCN  (cytosol)
2. D-Gluconate:NADP+ 5-oxidoreductase, EC 1.1.1.69
   NADPH + H+ + 5-Dehydrogluconate → NADP + GLCN  (cytosol)

sedoheptulose bisphosphate bypass
1. ATP:Sedoheptulose 7-phosphate 1-phosphotransferase, EC 2.7.1.11
   ATP + Sedoheptulose7-phosphate → ADP + Sedoheptulose 1,7-bisphosphate  (cytosol)

L-lysine biosynthesis I
1. L-Aspartate-4-semialdehyde hydro-lyase (adding pyruvate and, EC 4.2.1.52
   Pyruvate + L-Aspartate4-semialdehyde → 2 H2O + H+ + Dihydrodipicolinate  (cytosol)

beta-Alanine metabolism
1. (R)-Pantoate:beta-alanine ligase (AMP-forming), EC 6.3.2.1
   ATP + beta-Alanine + Pantoate → PPi + AMP + PAN  (cytosol)

Polyketide sugar unit biosynthesis
1. dTDP-4-amino-4,6-dideoxy-D-glucose:2-oxoglutarate aminotransferase, EC 2.6.1.33
   2-Oxoglutarate + dTDP-4-amino-4,6-dideoxy-D-glucose → L-Glutamate + dTDP-4-oxo-6-deoxy-D-glucose  (cytosol)

D-Glutamine and D-glutamate metabolism
1. UDP-N-acetylmuramate:L-alanine ligase (ADP-forming), EC 6.3.2.8
   ATP + L-Alanine + UDP-MurNAc → ADP + Phosphate + H+ + UDP-N-acetylmuramoyl-L-alanine  (cytosol)
2. UDP-N-acetylmuramoyl-L-alanine:D-glutamate ligase(ADP-forming), EC 6.3.2.9
   ATP + D-Glutamate + UDP-N-acetylmuramoyl-L-alanine → ADP + Phosphate + H+ + UDP-N-acetylmuramoyl-L-alanyl-D-glutamate  (cytosol)

Tropane, piperidine and pyridine alkaloid biosynthesis
1. pseudotropine:NADP+ 3-oxidoreductase, EC 1.1.1.206, 1.1.1.236
   NADPH + H+ + Tropinone → NADP + Tropine  (cytosol)
2. pseudotropine:NADP+ 3-oxidoreductase, EC 1.1.1.236
   NADPH + H+ + Tropinone → NADP + Pseudotropine  (cytosol)

superpathway of pentose and pentitol degradation
1. D-Arabinonate hydro-lyase, EC 4.2.1.5
   D-Arabinonate → H2O + 2-Dehydro-3-deoxy-D-xylonate  (cytosol)

methylglyoxal degradation VI
1. (R)-Propane-1,2-diol:NAD+ oxidoreductase, EC 1.1.1.77
   NADH + H+ + D-Lactaldehyde → NAD + (R)-1,2-Propanediol  (cytosol)

Caprolactam degradation
1. epsilon-Caprolactone lactonohydrolase, EC 3.1.1.17
   H2O + 2-Oxepanone → H+ + 6-Hydroxyhexanoate  (cytosol)

enterobacterial common antigen biosynthesis
1. dTDP-4-amino-4,6-dideoxy-D-galactose:2-oxoglutarate aminotransferase, EC 2.6.1.59, 2.6.1.33
   2-Oxoglutarate + dTDP-4-amino-4,6-dideoxy-D-galactose → L-Glutamate + dTDP-4-oxo-6-deoxy-D-glucose  (cytosol)

lactose degradation II
1. 3-Ketolactose galactohydrolase, EC 3.2.1.23
   H2O + 3-Ketolactose → beta-D-Glucose + 3-Keto-beta-D-galactose  (cytosol)

Phenylpropanoid biosynthesis
1. beta-D-Glucosyl-2-coumarinate glucohydrolase, EC 3.2.1.21
   H2O + beta-D-Glucosyl-2-coumarinate → D-Glucose + 2-Coumarinate  (cytosol)
2. S-adenosyl-L-methionine:caffeoyl-CoA 3-O-methyltransferase, EC 2.1.1.104
   S-Adenosyl-L-methionine + 5-Hydroxyferuloyl-CoA ⇌ S-Adenosyl-homocysteine + H+ + Sinapoyl-CoA  (cytosol)

Styrene degradation
1. 2-Hydroxy-6-oxoocta-2,4,7-trienoate formylhydrolase, EC 3.7.1.9
   H2O + 2-Hydroxy-6-oxoocta-2,4,7-trienoate → H+ + Acrylate + Oxopent-4-enoate  (cytosol)
2. phenylacetonitrile aminohydrolase, EC 3.5.5.1
   NH3 + PACT → 2 H2O + H+ + Benzyl cyanide  (cytosol)

Dioxin degradation
1. 2-Hydroxy-6-oxo-(2'-aminophenyl)-hexa-2,4-dienoate benzoylhydrolase, EC 3.7.1.-
   H2O + 2-Hydroxy-6-oxo-(2'-aminophenyl)-hexa-2,4-dienoate → H+ + Anthranilate + Oxopent-4-enoate  (cytosol)

Atrazine degradation
1. 4-(Ethylamino)-2-hydroxy-6-(isopropylamino)-1,3,5-triazine, EC 3.5.99.3
   Ethylamine + N-Isopropylammelide → H2O + H+ + Hydroxyatrazine  (cytosol)
2. 4-(ethylamino)-2-hydroxy-6-(isopropylamino)-1,3,5-triazine, EC 3.5.99.3
   H2O + 2-Chloro-4-hydroxy-6-amino-1,3,5-triazine ⇌ H+ + Cl- + Ammelide  (cytosol)

acetyl-CoA fermentation to butanoate II
1. (S)-3-Hydroxybutanoyl-CoA:NADP+ oxidoreductase, EC 1.1.1.157
   NADPH + H+ + Acetoacetyl-CoA → NADP + 3-Hydroxybutanoyl-CoA  (cytosol)

Butirosin and neomycin biosynthesis
1. FMNH2:NADP+ oxidoreductase, EC 1.5.1.29
   NADPH + FMN + H+ → NADP + FMNH2  (cytosol)

Biosynthesis of ansamycins
1. sedoheptulose-7-phosphate:D-glyceraldehyde-3-phosphate, EC 2.2.1.1
   ribose-5-phosphate + Aminofructose 6-phosphate → Sedoheptulose7-phosphate + Iminoerythrose 4-phosphate  (cytosol)

Naphthalene degradation
1. alcohol:NAD+ oxidoreductase, EC 1.1.1.1
   NADH + H+ + 1-Naphthaldehyde → NAD + 1-Naphthalenemethanol  (cytosol)
2. alcohol:NAD+ oxidoreductase, EC 1.1.1.1
   NADH + H+ + 2-Naphthaldehyde → NAD + (2-Naphthyl)methanol  (cytosol)

Metabolism of xenobiotics by cytochrome P450
1. 1,2-Dihydronaphthalene-1,2-diol dehydrogenase, EC 1.3.1.20
   NADP + 1,2-Dihydronaphthalene-1,2-diol → NADPH + H+ + 1,2-Naphthalenediol  (cytosol)

adenosylcobalamin biosynthesis II (aerobic)
1. S-adenosyl-L-methionine:precorrin-1 C-methyltransferase, EC 2.1.1.107
   S-Adenosyl-homocysteine + H+ + Precorrin 2 → S-Adenosyl-L-methionine + Precorrin 1  (cytosol)
2. S-adenosyl-L-methionine:uroporphyrinogen-III C-methyltransferase, EC 2.1.1.107
   S-Adenosyl-homocysteine + H+ + Precorrin 1 → S-Adenosyl-L-methionine + UroporphyrinogenIII  (cytosol)

long-chain fatty acid activation
1. fatty-acid--CoA ligase (tetradecanoate), EC 6.2.1.3
   ATP + CoA + H+ + Myristic acid → PPi + AMP + Myristoyl-CoA  (cytosol)

N-Glycan biosynthesis
1. GDPmannose:dolichyl-phosphate O-beta-D-mannosyltransferase, EC 2.4.1.83
   GDP-mannose + Dolichyl phosphate ⇌ GDP + Dolichyl phosphate D-mannose  (cytosol)

S-adenosyl-L-methionine cycle I
1. S-(5-deoxy-D-ribos-5-yl)-L-homocysteine homocysteine-lyase, EC 4.4.1.21
   S-Ribosylhomocysteine → Homocysteine + 4-5-dihydroxy-2-3-pentanedione  (cytosol)

D-Arginine and D-ornithine metabolism
1. D-Ornithine:2-oxoglutarate aminotransferase, EC 2.6.1.21
   D-Ornithine + 2-Oxo acid ⇌ H+ + 2-Oxo-5-aminovalerate + D-Amino acid  (cytosol)
2. D-Arginine:2-oxoglutarate aminotransferase, EC 2.6.1.21
   D-Arginine + 2-Oxo acid ⇌ H+ + 2-Oxo-5-guanidinopentanoate + D-Amino acid  (cytosol)

Ether lipid metabolism
1. Acetyl-CoA:1-alkyl-sn-glycero-3-phosphate 2-O-acetyltransferase, EC 2.3.1.51
   Acyl-CoA + 1-Alkyl-sn-glycero-3-phosphate → CoA + 2-Acyl-1-alkyl-sn-glycero-3-phosphate  (cytosol)

Glycosphingolipid biosynthesis - ganglio series
1. N-Acetyl-D-galactosaminyl-(N-acetylneuraminyl)-D-galactosyl-D-, EC 3.2.1.52
   H2O + GM2 → N-Acetyl-D-chondrosamine + GM3  (cytosol)

Penicillin and cephalosporin biosynthesis
1. Penicillin hydrolase, EC 3.5.2.6
   H2O + Penam → H+ + Penicilloic acid  (cytosol)

Steroid biosynthesis
1. rxn07325, EC 1.1.1.170
   NADP + 4alpha-Methylzymosterol-4-carboxylate ⇌ NADPH + CO2 + 3-Keto-4-methylzymosterol  (cytosol)

UREA CYCLE
1. rxn07456, EC 6.3.5.5
   2 ATP + NH3 + H2CO3 → 2 ADP + Phosphate + H+ + Carbamoylphosphate  (cytosol)

vancomycin resistance I
1. D-Ala-D-Ala dipeptidase, EC 3.4.13.22, 3.4.17.14
   H2O + Ala-Ala ⇌ 2 D-Alanine  (cytosol)

polymyxin resistance
1. rxn07477, EC 3.5.1.-
   H2O + Undecaprenyl phosphate alpha-L-Ara4FN ⇌ Formate + Undecaprenyl phosphate alpha-L-Ara4N  (cytosol)

Biosynthesis of unsaturated fatty acids
1. rxn07573, EC 1.1.1.-
   NADPH + H+ + 3-Oxostearoyl-CoA → NADP + 3-Hydroxystearoyl-CoA  (cytosol)

Lipoic acid metabolism
1. ATP:lipoate adenylyltransferase, EC 2.7.7.63
   ATP + H+ + Lipoate ⇌ PPi + Lipoyl-AMP  (cytosol)
2. rxn07585, EC 2.7.7.63
   Lipoyl-AMP + Apoprotein → AMP + H+ + Protein N6-(lipoyl)lysine  (cytosol)

superpathway of cytosolic glycolysis (plants), pyruvate dehydrogenase and TCA cycle
1. 2-Oxogluterate dehydrogenase, EC 1.2.4.2, 1.8.1.4, 2.3.1.61
   NAD + CoA + 2-Oxoglutarate → NADH + CO2 + Succinyl-CoA  (cytosol)

superpathway of fatty acid biosynthesis II (plant)
1. enoyl-[acyl-carrier-protein] reductase (NADH) (n-C16:0), EC 1.3.1.9
   NADH + H+ + (2E)-Hexadecenoyl-[acp] → NAD + Palmitoyl-ACP  (cytosol)
2. fatty-acyl-ACP hydrolase, EC 3.1.2.14
   H2O + Palmitoyl-ACP → H+ + Palmitate + ACP  (cytosol)

palmitate biosynthesis I (animals and fungi)
1. enoyl-[acyl-carrier-protein] reductase (NADPH) (n-C16:0), EC 1.3.1.10
   NADPH + H+ + (2E)-Hexadecenoyl-[acp] → NADP + Palmitoyl-ACP  (cytosol)

spermine and spermidine degradation I
1. Spermidine acetyltransferase, EC 2.3.1.57
   Acetyl-CoA + Spermidine → CoA + H+ + N1-Acetylspermidine  (cytosol)

superpathway of phospholipid biosynthesis I (bacteria)
1. stearoyl-glycerol-3-phosphate O-acyltransferase, EC 2.3.1.15
   Glycerol-3-phosphate + strcoa → CoA + 1-octadecanoyl-sn-glycerol 3-phosphate  (cytosol)

fructoselysine and psicoselysine degradation
1. rxn11510, EC 2.7.1.-
   ATP + fructoselysine → ADP + Fructoselysine 6-phosphate  (cytosol)

sulfide oxidation III (persulfide dioxygenase)
1. S-sulfanylglutathione:oxygen oxidoreductase, EC 1.13.11.18
   H2O + O2 + S-Sulfanylglutathione → GSH + Sulfite  (cytosol)

ketogluconate metabolism
1. 2-dehydro-L-idonate:NADP+ 5-oxidoreductase, EC 1.1.1.274
   NADP + L-Sorbosonate ⇌ NADPH + H+ + 2,5-diketo-D-gluconate  (cytosol)

Limonene and pinene degradation
1. 4-isopropenyl-7-methyloxepan-2-one lactonohydrolase, EC 3.1.1.83
   H2O + (4S,7R)-4-Isopropenyl-7-methyl-2-oxo-oxepanone → (3S)-6-Hydroxy-3-isopropenyl-heptanoate  (cytosol)

ATP biosynthesis
1. ATP synthase (four protons for one ATP) (periplasm), EC 3.6.3.14, 7.1.2.2
   ADP [cytosol] + Phosphate [cytosol] + 4 H+ [extracellularC] → H2O [cytosol] + ATP [cytosol] + 3 H+ [cytosol]

L-leucine degradation I
1. 4-Methyl-2-oxopentanoate:NAD+ oxidoreductase, EC 1.2.1.25
   ADP + Phosphate + Isovaleryl-CoA → ATP + CoA + Isovaleric acid  (cytosol)